# Carbon metabolism - Mycoplasmopsis bovis HB0801
KEGG pathway mbi01200
Organism: Mycoplasmopsis bovis HB0801 (Prokaryotes > Bacteria > Mycoplasmatota > Mycoplasmopsis)
Genes are placed on KEGG's reference pathway by orthology. The organism may not use every step.
Class: Pathway map

[Glycolysis, core module involving three-carbon compounds (module M00002, complete in this genome)]
1) Glycerone phosphate <=> D-Glyceraldehyde 3-phosphate. D-Glyceraldehyde 3-phosphate <=> Glycerone phosphate (R01015, EC 5.3.1.1). Catalysed by triosephosphate isomerase (TIM): tpiA (Mbov_0591).
2) D-Glyceraldehyde 3-phosphate <=> 3-Phospho-D-glyceroyl phosphate. D-Glyceraldehyde 3-phosphate + Orthophosphate + NAD+ <=> 3-Phospho-D-glyceroyl phosphate + NADH + H+ (R01061, EC 1.2.1.12). Catalysed by glyceraldehyde 3-phosphate dehydrogenase (phosphorylating): gapA (Mbov_0062).
3) 3-Phospho-D-glyceroyl phosphate <=> 3-Phospho-D-glycerate. ATP + 3-Phospho-D-glycerate <=> ADP + 3-Phospho-D-glyceroyl phosphate (R01512, EC 2.7.2.3). Catalysed by phosphoglycerate kinase: pgk (Mbov_0669).
4) 3-Phospho-D-glycerate <=> 2-Phospho-D-glycerate. 2-Phospho-D-glycerate <=> 3-Phospho-D-glycerate (R01518, EC 5.4.2.12). Catalysed by 2,3-bisphosphoglycerate-independent phosphoglycerate mutase: pgam (Mbov_0776).
5) 2-Phospho-D-glycerate <=> Phosphoenolpyruvate. 2-Phospho-D-glycerate <=> Phosphoenolpyruvate + H2O (R00658, EC 4.2.1.11). Catalysed by enolase 1/2/3: Mbov_0482.
6) Phosphoenolpyruvate => Pyruvate. ATP + Pyruvate <=> ADP + Phosphoenolpyruvate (R00200, EC 2.7.1.40). Catalysed by pyruvate kinase: pk (Mbov_0155).

[Phosphate acetyltransferase-acetate kinase pathway, acetyl-CoA => acetate (module M00579, complete in this genome)]
1) Acetyl-CoA <=> Acetyl phosphate. Acetyl-CoA + Orthophosphate <=> CoA + Acetyl phosphate (R00230, EC 2.3.1.8). Catalysed by phosphate acetyltransferase: pta (Mbov_0150), pta (Mbov_0567).
2) Acetyl phosphate <=> Acetate. ATP + Acetate <=> ADP + Acetyl phosphate (R00315, EC 2.7.2.1). Catalysed by acetate kinase: ackA (Mbov_0151), ackA (Mbov_0568).

[Reductive pentose phosphate cycle (Calvin cycle) (module M00165, partly present)]
1) CO2 + D-Ribulose 1,5-bisphosphate => 3-Phospho-D-glycerate. Reaction R00024. No gene is listed for this step.
2) 3-Phospho-D-glycerate <=> 3-Phospho-D-glyceroyl phosphate. Reaction R01512 (pgk), as in step 3 of module M00002.
3) 3-Phospho-D-glyceroyl phosphate <=> D-Glyceraldehyde 3-phosphate. Reaction R01061 (gapA), as in step 2 of module M00002.
4) D-Glyceraldehyde 3-phosphate <=> Glycerone phosphate. Reaction R01015 (tpiA), as in step 1 of module M00002.
5) D-Glyceraldehyde 3-phosphate + Glycerone phosphate <=> D-Fructose 1,6-bisphosphate. D-Fructose 1,6-bisphosphate <=> Glycerone phosphate + D-Glyceraldehyde 3-phosphate (R01068, EC 4.1.2.13). Catalysed by fructose-bisphosphate aldolase, class II: fbaA (Mbov_0086).
6) D-Fructose 1,6-bisphosphate => D-Fructose 6-phosphate. Reaction R00762. No gene is listed for this step.
7) D-Fructose 6-phosphate + D-Glyceraldehyde 3-phosphate <=> D-Erythrose 4-phosphate + D-Xylulose 5-phosphate (R01067, EC 2.2.1.1). Catalysed by transketolase: tktA (Mbov_0212).
8) D-Erythrose 4-phosphate + Glycerone phosphate => Sedoheptulose 1,7-bisphosphate. Sedoheptulose 1,7-bisphosphate <=> Glycerone phosphate + D-Erythrose 4-phosphate (R01829, EC 4.1.2.13). Catalysed by fructose-bisphosphate aldolase, class II: fbaA.
9) From the product of step 7: D-Erythrose 4-phosphate + D-Fructose 6-phosphate <=> Sedoheptulose 7-phosphate + D-Glyceraldehyde 3-phosphate. Reaction R08575. No gene is listed for this step.
10) From the product of step 8: Sedoheptulose 1,7-bisphosphate => Sedoheptulose 7-phosphate. Reaction R01845. No gene is listed for this step.
11) Sedoheptulose 7-phosphate + D-Glyceraldehyde 3-phosphate <=> D-Ribose 5-phosphate + D-Xylulose 5-phosphate (R01641, EC 2.2.1.1). Catalysed by transketolase: tktA.
12) D-Ribose 5-phosphate <=> D-Ribulose 5-phosphate (R01056, EC 5.3.1.6). Catalysed by ribose 5-phosphate isomerase B: rpiB (Mbov_0120).
13) From the product of step 11: D-Xylulose 5-phosphate <=> D-Ribulose 5-phosphate. D-Ribulose 5-phosphate <=> D-Xylulose 5-phosphate (R01529, EC 5.1.3.1). Catalysed by ribulose-phosphate 3-epimerase: rpe (Mbov_0235).
14) D-Ribulose 5-phosphate => D-Ribulose 1,5-bisphosphate. Reaction R01523. No gene is listed for this step.

[Further reactions]
  alpha-D-Glucose 6-phosphate <=> D-Fructose 6-phosphate (R13199, EC 5.3.1.9). Catalysed by glucose-6-phosphate isomerase: pgi (Mbov_0484), pgi (Mbov_0485).
  Glycine => L-Serine. 5,10-Methylenetetrahydrofolate + Glycine + H2O <=> Tetrahydrofolate + L-Serine (R00945, EC 2.1.2.1). Catalysed by glycine hydroxymethyltransferase: glyA (Mbov_0077).
  Glycine => Ammonia. Glycine + Tetrahydrofolate + NAD+ <=> 5,10-Methylenetetrahydrofolate + Ammonia + CO2 + NADH + H+ (R01221, EC 1.4.1.27). Catalysed by dihydrolipoyl dehydrogenase: pdhD (Mbov_0106).
  10-Formyltetrahydrofolate => 5,10-Methenyltetrahydrofolate. 5,10-Methenyltetrahydrofolate + H2O <=> 10-Formyltetrahydrofolate + H+ (R01655, EC 3.5.4.9). Catalysed by methylenetetrahydrofolate dehydrogenase (NADP+) / methenyltetrahydrofolate cyclohydrolase: folD (Mbov_0149).
  5,10-Methenyltetrahydrofolate => 5,10-Methylenetetrahydrofolate. 5,10-Methylenetetrahydrofolate + NADP+ <=> 5,10-Methenyltetrahydrofolate + NADPH (R01220, EC 1.5.1.5). Catalysed by methylenetetrahydrofolate dehydrogenase (NADP+) / methenyltetrahydrofolate cyclohydrolase: folD.
  Dihydrolipoylprotein => Lipoylprotein. Dihydrolipoylprotein + NAD+ <=> Lipoylprotein + NADH + H+ (R03815, EC 1.8.1.4). Catalysed by dihydrolipoyl dehydrogenase: pdhD.
  D-Ribose 5-phosphate <=> 5-Phospho-alpha-D-ribose 1-diphosphate. ATP + D-Ribose 5-phosphate <=> AMP + 5-Phospho-alpha-D-ribose 1-diphosphate (R01049, EC 2.7.6.1). Catalysed by ribose-phosphate pyrophosphokinase: prsA (Mbov_0206).
  Pyruvate => Acetyl-CoA. Pyruvate + CoA + NAD+ <=> Acetyl-CoA + CO2 + NADH + H+ (R00209, EC 1.2.1.104). Catalysed by pyruvate dehydrogenase E1 component subunit alpha: pdhA (Mbov_0102); pyruvate dehydrogenase E1 component subunit beta: pdhB (Mbov_0103); dihydrolipoyl dehydrogenase: pdhD; pyruvate dehydrogenase E2 component (dihydrolipoyllysine-residue acetyltransferase): Mbov_0105.
  2-Oxoglutarate => Succinyl-CoA. 2-Oxoglutarate + CoA + NAD+ <=> Succinyl-CoA + CO2 + NADH + H+ (R08549, EC 1.2.1.105). Catalysed by dihydrolipoyl dehydrogenase: pdhD.
  alpha-D-Glucose 6-phosphate <=> beta-D-Fructose 6-phosphate (R02740, EC 5.3.1.9). Catalysed by glucose-6-phosphate isomerase: pgi.

[Modules complete in this genome]
  Glycolysis, core module involving three-carbon compounds (M00002)
  PRPP biosynthesis, ribose-5P => PRPP (M00005)
  Phosphate acetyltransferase-acetate kinase pathway, acetyl-CoA => acetate (M00579)
  Pyruvate oxidation, pyruvate => acetyl-CoA (M00307)
